A KEGG organism pathway
Organism: Sinorhizobium meliloti 2011 (Prokaryotes > Bacteria > Alphaproteobacteria > Sinorhizobium)
Genes are placed on KEGG's reference pathway by orthology. The organism may not use every step.

Reactions:
* L-Aspartate => 4-Phospho-L-aspartate. ATP + L-Aspartate <=> ADP + 4-Phospho-L-aspartate (R00480, EC 2.7.2.4). Catalysed by aspartate kinase: lysC (SM2011_c02438).
* Sulfate => Adenylyl sulfate. ATP + Sulfate <=> Diphosphate + Adenylyl sulfate (R00529, EC 2.7.7.4). Catalysed by bifunctional enzyme CysN/CysC: nodQ2 (SM2011_b21224), nodQ1 (SM2011_a0857); sulfate adenylyltransferase subunit 1: cysN (SM2011_c00090); sulfate adenylyltransferase subunit 2: nodP2 (SM2011_b21223), cysD (SM2011_c00091), nodP1 (SM2011_a0855).
* Pyruvate + L-Aspartate 4-semialdehyde => (2S,4S)-4-Hydroxy-2,3,4,5-tetrahydrodipicolinate. L-Aspartate 4-semialdehyde + Pyruvate <=> (2S,4S)-4-Hydroxy-2,3,4,5-tetrahydrodipicolinate + H2O (R10147, EC 4.3.3.7). Catalysed by 4-hydroxy-tetrahydrodipicolinate synthase: dapA3 (SM2011_b21508), dapA1 (SM2011_c02404), dapA2 (SM2011_b20140), SM2011_c03259.
* (2S,4S)-4-Hydroxy-2,3,4,5-tetrahydrodipicolinate => 2,3,4,5-Tetrahydrodipicolinate. 2,3,4,5-Tetrahydrodipicolinate + NAD+ + H2O <=> (2S,4S)-4-Hydroxy-2,3,4,5-tetrahydrodipicolinate + NADH + H+ (R04198, EC 1.17.1.8). Catalysed by 4-hydroxy-tetrahydrodipicolinate reductase: dapB (SM2011_c02837).
* (2S,4S)-4-Hydroxy-2,3,4,5-tetrahydrodipicolinate => 2,3,4,5-Tetrahydrodipicolinate. 2,3,4,5-Tetrahydrodipicolinate + NADP+ + H2O <=> (2S,4S)-4-Hydroxy-2,3,4,5-tetrahydrodipicolinate + NADPH + H+ (R04199, EC 1.17.1.8). Catalysed by 4-hydroxy-tetrahydrodipicolinate reductase: dapB.

Other genes on the map:
* asd (SM2011_c04410): Putative aspartate-semialdehyde dehydrogenase [K00133; EC 1.2.1.11]

Name of this pathway: Monobactam biosynthesis - Sinorhizobium meliloti 2011
KEGG pathway smel00261
Class: Metabolism > Biosynthesis of other secondary metabolites
